A KEGG organism pathway
Organism: Coxiella burnetii CbuG_Q212 (Prokaryotes > Bacteria > other Gammaproteobacteria > Coxiella)
Derived from the reference map by orthology, which does not show that the pathway is active here.

Reactions:
  Succinate + Quinone => Fumarate + Hydroquinone. Quinone + Succinate <=> Hydroquinone + Fumarate (R02164, EC 1.3.5.1). Catalysed by succinate dehydrogenase flavoprotein subunit: sdhA (CbuG_0612); succinate dehydrogenase iron-sulfur subunit: sdhB (CbuG_0613); succinate dehydrogenase cytochrome b subunit: sdhC (CbuG_0610); succinate dehydrogenase membrane anchor subunit: sdhD (CbuG_0611).
  Ubiquinone + NADH + H+ => Ubiquinol + NAD+. Ubiquinone + NADH + H+ + 4 H+ <=> Ubiquinol + NAD+ + 4 H+ (R11945, EC 7.1.1.2). Catalysed by NADH-quinone oxidoreductase subunit A: nuoA (CbuG_0560); NADH-quinone oxidoreductase subunit B: nuoB (CbuG_0561); NADH-quinone oxidoreductase subunit C: nuoC (CbuG_0562); NADH-quinone oxidoreductase subunit D: nuoD (CbuG_0563); NADH-quinone oxidoreductase subunit E: nuoE (CbuG_0564); NADH-quinone oxidoreductase subunit F: nuoF (CbuG_0565); NADH-quinone oxidoreductase subunit G: nuoG (CbuG_0566); NADH-quinone oxidoreductase subunit H: nuoH (CbuG_0567); NADH-quinone oxidoreductase subunit I: nuoI (CbuG_0568); NADH-quinone oxidoreductase subunit J: nuoJ (CbuG_0569); NADH-quinone oxidoreductase subunit K: nuoK (CbuG_0570); NADH-quinone oxidoreductase subunit L: nuoL (CbuG_0571); NADH-quinone oxidoreductase subunit M: nuoM (CbuG_0572); NADH-quinone oxidoreductase subunit N: nuoN (CbuG_0573).

Other genes on the map:
  cyoE (CbuG_1011): protoheme IX farnesyltransferase [K02257; EC 2.5.1.141]
  cyoD (CbuG_0968): cytochrome O ubiquinol oxidase protein [K02300]
  cyoC (CbuG_0967): cytochrome O ubiquinol oxidase subunit III [K02299]
  cyoB (CbuG_0966): cytochrome O ubiquinol oxidase subunit I [K02298; EC 7.1.1.3]
  cyoA (CbuG_0965): cytochrome O ubiquinol oxidase subunit II [K02297; EC 7.1.1.3]
  cydA1 (CbuG_1039): cytochrome d ubiquinol oxidase subunit I [K00425; EC 7.1.1.7]
  cydA2 (CbuG_1790): cytochrome d ubiquinol oxidase subunit I [K00425; EC 7.1.1.7]
  cybB1 (CbuG_1038): cytochrome d ubiquinol oxidase subunit II [K00426; EC 7.1.1.7]
  CbuG_1037: YbgT [K00424; EC 7.1.1.7]
  atpA (CbuG_0054): ATP synthase alpha chain [K02111; EC 7.1.2.2, 7.2.2.1]
  atpD (CbuG_0056): ATP synthase beta chain [K02112; EC 7.1.2.2, 7.2.2.1]
  atpG (CbuG_0055): ATP synthase gamma chain [K02115]
  atpH (CbuG_0053): ATP synthase delta chain [K02113]
  atpC (CbuG_0057): ATP synthase epsilon chain [K02114]
  atpB (CbuG_0050): ATP synthase A chain [K02108]
  atpF (CbuG_0052): ATP synthase B chain [K02109]
  atpE (CbuG_0051): ATP synthase C chain [K02110]
  ppa (CbuG_1375): inorganic pyrophosphatase [K01507; EC 3.6.1.1]

This pathway is Oxidative phosphorylation - Coxiella burnetii CbuG_Q212.
KEGG pathway cbg00190
Class: Metabolism > Energy metabolism

Modules complete in this genome:
  Cytochrome bd ubiquinol oxidase (M00153)
  NADH:quinone oxidoreductase, prokaryotes (M00144)
  Succinate dehydrogenase, prokaryotes (M00149)
  Cytochrome o ubiquinol oxidase (M00417)
  F-type ATPase, prokaryotes and chloroplasts (M00157)
